Cardiolipin Biosynthesis CL(14:0/22:5(7Z,10Z,13Z,16Z,19Z)/16:1(9Z)/20:4(5Z,8Z,11Z,14Z)) (SMP0221173)

Organism: Homo sapiens
Category: Metabolite Pathway / Metabolic

Description:
Cardiolipin (CL) is an important component of the inner mitochondrial membrane where it constitutes about 20% of the total lipid composition. It is essential for the optimal function of numerous enzymes that are involved in mitochondrial energy metabolism (Wikipedia). Cardiolipin biosynthesis occurs mainly in the mitochondria, but there also exists an alternative synthesis route for CDP-diacylglycerol that takes place in the endoplasmic reticulum. This second route may supplement this pathway. All membrane-localized enzymes are coloured dark green in the image. First, dihydroxyacetone phosphate (or glycerone phosphate) from glycolysis is used by the cytosolic enzyme glycerol-3-phosphate dehydrogenase [NAD(+)] to synthesize sn-glycerol 3-phosphate. Second, the mitochondrial outer membrane enzyme glycerol-3-phosphate acyltransferase esterifies an acyl-group to the sn-1 position of sn-glycerol 3-phosphate to form 1-acyl-sn-glycerol 3-phosphate (lysophosphatidic acid or LPA). Third, the enzyme 1-acyl-sn-glycerol-3-phosphate acyltransferase converts LPA into phosphatidic acid (PA or 1,2-diacyl-sn-glycerol 3-phosphate) by esterifying an acyl-group to the sn-2 position of the glycerol backbone. PA is then transferred to the inner mitochondrial membrane to continue cardiolipin synthesis. Fourth, magnesium-dependent phosphatidate cytidylyltransferase catalyzes the conversion of PA into CDP-diacylglycerol. Fifth, CDP-diacylglycerol--glycerol-3-phosphate 3-phosphatidyltransferase synthesizes phosphatidylglycerophosphate (PGP). Sixth, phosphatidylglycerophosphatase and protein-tyrosine phosphatase dephosphorylates PGP to form phosphatidylglycerol (PG). Last, cardiolipin synthase catalyzes the synthesis of cardiolipin by transferring a phosphatidyl group from a second CDP-diacylglycerol to PG. It requires a divalent metal cation cofactor.

Reactions among these elements:
1. Dihydroxyacetone phosphate + NADH => Glycerol 3-phosphate + NAD; catalyst: Glycerol-3-phosphate dehydrogenase [NAD(+)], cytoplasmic (GPD1)
2. CDP-DG(14:0/18:1(9Z)) + Glycerol 3-phosphate => PGP(14:0/18:1(9Z)) + Cytidine monophosphate; catalyst: CDP-diacylglycerol--glycerol-3-phosphate 3-phosphatidyltransferase, mitochondrial
3. Tetradecanoyl-CoA  + Glycerol 3-phosphate => Coenzyme A + LysoPA(14:0/0:0); catalyst: Glycerol-3-phosphate acyltransferase (GPAM), glycerol-3-phosphate acyltransferase
4. LysoPA(14:0/0:0) + Oleoyl-CoA => Coenzyme A + PA(14:0/18:1(9Z)); catalyst: 1-Acyl-sn-glycerol-3-phosphate acyltransferase epsilon

Proteins:
Glycerol-3-phosphate dehydrogenase [NAD(+)], cytoplasmic (GPD1, P21695); 1-Acyl-sn-glycerol-3-phosphate acyltransferase epsilon (AGPAT5, Q9NUQ2); Phosphatidate cytidylyltransferase 2 (CDS2, O95674); CDP-diacylglycerol--glycerol-3-phosphate 3-phosphatidyltransferase, mitochondrial (PGS1, Q32NB8); Phosphatidylglycerophosphatase and protein-tyrosine phosphatase 1 (PTPMT1, Q8WUK0); Cardiolipin synthase (CRLS1, Q9UJA2); Glycerol-3-phosphate acyltransferase

Genes in the diagram:
GPAM

Metabolites:
CDP-DG(14:0/18:1(9Z)); Coenzyme A; Cytidine monophosphate; Cytidine triphosphate; Dihydroxyacetone phosphate; Glycerol 3-phosphate; Hydrogen Ion; LysoPA(14:0/0:0); NAD; NADH; Oleoyl-CoA; PA(14:0/18:1(9Z)); PG(16:0/16:0); PGP(14:0/18:1(9Z)); Phosphate; Pyrophosphate; Tetradecanoyl-CoA ; Water

References:
PMID 16678169, PMID 21173190, PMID 22409430, PMID 16460752, PMID 24549054, PMID 7772607, PMID 14702039, PMID 17974005